Xylene degradation in Salmonella enterica subsp enterica serovar Kentucky str CVM29188
Subsystem of AGORA2 Salmonella enterica subsp enterica serovar Kentucky str CVM29188, a genome-scale metabolic model of Salmonella enterica subsp enterica serovar Kentucky str CVM29188, version 2.01. It holds 3 reactions and 3 genes.

- 2-Methylbenzaldehyde + Water + Nicotinamide adenine dinucleotide phosphate ⇌ 2-Methylbenzoic acid + 2 proton + Nicotinamide adenine dinucleotide phosphate - reduced in the cytosol. 2-Methylbenzaldehyde: NADP+ Oxidoreductase, encoded by WP_000218337.1.
- 2-Hydroxy-6-oxo-7-methylocta-2,4-dienoate + Water ⇌ proton + Isobutyrate, 2-Methylpropanoate + 2-Oxopent-4-enoate in the cytosol. 2-Hydroxy-6-oxo-7-methylocta-2,4-dienoate acylhydrolase, encoded by WP_001098914.1 or SEKA_RS14380.
- Acetate + proton + 2-Oxopent-4-enoate ⇌ 2-Hydroxy-6-oxo-hept-2,4-dienoate + Water in the cytosol. 2-hydroxymuconic semi-aldehyde (m-xylene), encoded by SEKA_RS14380 or WP_001098914.1.

Genes: WP_000218337.1, WP_001098914.1, SEKA_RS14380